Pathway: Metabolic pathways - Candidatus Wolbachia massiliensis (part 1 of 2)
KEGG pathway wms01100
Organism: Candidatus Wolbachia massiliensis (Prokaryotes > Bacteria > Alphaproteobacteria > Wolbachia)
The steps and any description are KEGG's general ones. This genome's genes are matched to them by orthology.
Only part of this genome's gene assignments is listed here.
Class: Pathway map

## Fatty acid biosynthesis, elongation (module M00083, complete in this genome)
Step 1: Acetyl-[acyl-carrier protein] + Malonyl-[acyl-carrier protein] <=> Acetoacetyl-[acp]. Acetyl-[acyl-carrier protein] + Malonyl-[acyl-carrier protein] <=> Acetoacetyl-[acp] + CO2 + Acyl-carrier protein (R04355, EC 2.3.1.179). Catalysed by 3-oxoacyl-[acyl-carrier-protein] synthase II: fabF (ID128_05755).
Step 2: Acetoacetyl-[acp] <=> (3R)-3-Hydroxybutanoyl-[acyl-carrier protein]. (3R)-3-Hydroxybutanoyl-[acyl-carrier protein] + NADP+ <=> Acetoacetyl-[acp] + NADPH + H+ (R04533, EC 1.1.1.100). Catalysed by 3-oxoacyl-[acyl-carrier protein] reductase: fabG (ID128_03915).
Step 3: (3R)-3-Hydroxybutanoyl-[acyl-carrier protein] <=> But-2-enoyl-[acyl-carrier protein]. (3R)-3-Hydroxybutanoyl-[acyl-carrier protein] <=> But-2-enoyl-[acyl-carrier protein] + H2O (R04428, EC 4.2.1.59). Catalysed by 3-hydroxyacyl-[acyl-carrier-protein] dehydratase: fabZ (ID128_03735).
Step 4: But-2-enoyl-[acyl-carrier protein] <=> Butyryl-[acp]. Reaction R04429 or R04430.
Step 5: Butyryl-[acp] + Malonyl-[acyl-carrier protein] <=> 3-Oxohexanoyl-[acp]. Butyryl-[acp] + Malonyl-[acyl-carrier protein] <=> 3-Oxohexanoyl-[acp] + CO2 + Acyl-carrier protein (R04952, EC 2.3.1.179). Catalysed by 3-oxoacyl-[acyl-carrier-protein] synthase II: fabF.
Step 6: 3-Oxohexanoyl-[acp] <=> (3R)-3-Hydroxyhexanoyl-[acyl-carrier protein]. (3R)-3-Hydroxyhexanoyl-[acyl-carrier protein] + NADP+ <=> 3-Oxohexanoyl-[acp] + NADPH + H+ (R04953, EC 1.1.1.100). Catalysed by 3-oxoacyl-[acyl-carrier protein] reductase: fabG.
Step 7: (3R)-3-Hydroxyhexanoyl-[acyl-carrier protein] <=> trans-Hex-2-enoyl-[acp]. (3R)-3-Hydroxyhexanoyl-[acyl-carrier protein] <=> trans-Hex-2-enoyl-[acp] + H2O (R04954, EC 4.2.1.59). Catalysed by 3-hydroxyacyl-[acyl-carrier-protein] dehydratase: fabZ.
Step 8: trans-Hex-2-enoyl-[acp] <=> Hexanoyl-[acp]. Reaction R04955 or R04956.
Step 9: Hexanoyl-[acp] + Malonyl-[acyl-carrier protein] <=> 3-Oxooctanoyl-[acp]. Hexanoyl-[acp] + Malonyl-[acyl-carrier protein] <=> 3-Oxooctanoyl-[acp] + CO2 + Acyl-carrier protein (R04957, EC 2.3.1.179). Catalysed by 3-oxoacyl-[acyl-carrier-protein] synthase II: fabF.
Step 10: 3-Oxooctanoyl-[acp] <=> (3R)-3-Hydroxyoctanoyl-[acyl-carrier protein]. (3R)-3-Hydroxyoctanoyl-[acyl-carrier protein] + NADP+ <=> 3-Oxooctanoyl-[acp] + NADPH + H+ (R04536, EC 1.1.1.100). Catalysed by 3-oxoacyl-[acyl-carrier protein] reductase: fabG.
Step 11: (3R)-3-Hydroxyoctanoyl-[acyl-carrier protein] <=> trans-Oct-2-enoyl-[acp]. (3R)-3-Hydroxyoctanoyl-[acyl-carrier protein] <=> trans-Oct-2-enoyl-[acp] + H2O (R04537, EC 4.2.1.59). Catalysed by 3-hydroxyacyl-[acyl-carrier-protein] dehydratase: fabZ.
Step 12: trans-Oct-2-enoyl-[acp] <=> Octanoyl-[acp]. Reaction R04958 or R04959.
Step 13: Octanoyl-[acp] + Malonyl-[acyl-carrier protein] <=> 3-Oxodecanoyl-[acp]. Octanoyl-[acp] + Malonyl-[acyl-carrier protein] <=> 3-Oxodecanoyl-[acp] + CO2 + Acyl-carrier protein (R04960, EC 2.3.1.179). Catalysed by 3-oxoacyl-[acyl-carrier-protein] synthase II: fabF.
Step 14: 3-Oxodecanoyl-[acp] <=> (3R)-3-Hydroxydecanoyl-[acyl-carrier protein]. (3R)-3-Hydroxydecanoyl-[acyl-carrier protein] + NADP+ <=> 3-Oxodecanoyl-[acp] + NADPH (R04534, EC 1.1.1.100). Catalysed by 3-oxoacyl-[acyl-carrier protein] reductase: fabG.
Step 15: (3R)-3-Hydroxydecanoyl-[acyl-carrier protein] <=> trans-Dec-2-enoyl-[acp]. (3R)-3-Hydroxydecanoyl-[acyl-carrier protein] <=> trans-Dec-2-enoyl-[acp] + H2O (R04535, EC 4.2.1.59). Catalysed by 3-hydroxyacyl-[acyl-carrier-protein] dehydratase: fabZ.
Step 16: trans-Dec-2-enoyl-[acp] <=> Decanoyl-[acp]. Reaction R04961 or R04962.
Step 17: Decanoyl-[acp] + Malonyl-[acyl-carrier protein] <=> 3-Oxododecanoyl-[acp]. Decanoyl-[acp] + Malonyl-[acyl-carrier protein] <=> 3-Oxododecanoyl-[acp] + CO2 + Acyl-carrier protein (R04963, EC 2.3.1.179). Catalysed by 3-oxoacyl-[acyl-carrier-protein] synthase II: fabF.
Step 18: 3-Oxododecanoyl-[acp] <=> (3R)-3-Hydroxydodecanoyl-[acyl-carrier protein]. (3R)-3-Hydroxydodecanoyl-[acyl-carrier protein] + NADP+ <=> 3-Oxododecanoyl-[acp] + NADPH + H+ (R04964, EC 1.1.1.100). Catalysed by 3-oxoacyl-[acyl-carrier protein] reductase: fabG.
Step 19: (3R)-3-Hydroxydodecanoyl-[acyl-carrier protein] <=> trans-Dodec-2-enoyl-[acp]. (3R)-3-Hydroxydodecanoyl-[acyl-carrier protein] <=> trans-Dodec-2-enoyl-[acp] + H2O (R04965, EC 4.2.1.59). Catalysed by 3-hydroxyacyl-[acyl-carrier-protein] dehydratase: fabZ.
Step 20: trans-Dodec-2-enoyl-[acp] <=> Dodecanoyl-[acyl-carrier protein]. Reaction R04724 or R04725.
Step 21: Dodecanoyl-[acyl-carrier protein] + Malonyl-[acyl-carrier protein] <=> 3-Oxotetradecanoyl-[acp]. Dodecanoyl-[acyl-carrier protein] + Malonyl-[acyl-carrier protein] <=> 3-Oxotetradecanoyl-[acp] + CO2 + Acyl-carrier protein (R04726, EC 2.3.1.179). Catalysed by 3-oxoacyl-[acyl-carrier-protein] synthase II: fabF.
Step 22: 3-Oxotetradecanoyl-[acp] <=> (3R)-3-Hydroxytetradecanoyl-[acyl-carrier protein]. (3R)-3-Hydroxytetradecanoyl-[acyl-carrier protein] + NADP+ <=> 3-Oxotetradecanoyl-[acp] + NADPH + H+ (R04566, EC 1.1.1.100). Catalysed by 3-oxoacyl-[acyl-carrier protein] reductase: fabG.
Step 23: (3R)-3-Hydroxytetradecanoyl-[acyl-carrier protein] <=> trans-Tetradec-2-enoyl-[acp]. (3R)-3-Hydroxytetradecanoyl-[acyl-carrier protein] <=> trans-Tetradec-2-enoyl-[acp] + H2O (R04568, EC 4.2.1.59). Catalysed by 3-hydroxyacyl-[acyl-carrier-protein] dehydratase: fabZ.
Step 24: trans-Tetradec-2-enoyl-[acp] <=> Tetradecanoyl-[acp]. Reaction R04966 or R04967.
Step 25: Tetradecanoyl-[acp] + Malonyl-[acyl-carrier protein] <=> 3-Oxohexadecanoyl-[acp]. Tetradecanoyl-[acp] + Malonyl-[acyl-carrier protein] <=> 3-Oxohexadecanoyl-[acp] + CO2 + Acyl-carrier protein (R04968, EC 2.3.1.179). Catalysed by 3-oxoacyl-[acyl-carrier-protein] synthase II: fabF.
Step 26: 3-Oxohexadecanoyl-[acp] <=> (3R)-3-Hydroxypalmitoyl-[acyl-carrier protein]. (3R)-3-Hydroxypalmitoyl-[acyl-carrier protein] + NADP+ <=> 3-Oxohexadecanoyl-[acp] + NADPH + H+ (R04543, EC 1.1.1.100). Catalysed by 3-oxoacyl-[acyl-carrier protein] reductase: fabG.
Step 27: (3R)-3-Hydroxypalmitoyl-[acyl-carrier protein] <=> trans-Hexadec-2-enoyl-[acp]. (3R)-3-Hydroxypalmitoyl-[acyl-carrier protein] <=> trans-Hexadec-2-enoyl-[acp] + H2O (R04544, EC 4.2.1.59). Catalysed by 3-hydroxyacyl-[acyl-carrier-protein] dehydratase: fabZ.
Step 28: trans-Hexadec-2-enoyl-[acp] <=> Hexadecanoyl-[acp]. Reaction R04969 or R04970.

## Citrate cycle, first carbon oxidation, oxaloacetate => 2-oxoglutarate (module M00010, complete in this genome)
Step 1: Oxaloacetate + Acetyl-CoA <=> Citrate. Reaction R00351.
Step 2: Citrate <=> Isocitrate. Citrate <=> cis-Aconitate + H2O (R01325, EC 4.2.1.3). Catalysed by aconitate hydratase A / 2-methylisocitrate dehydratase: acnA (ID128_03125). Then: Isocitrate <=> cis-Aconitate + H2O (R01900, EC 4.2.1.3). Catalysed by aconitate hydratase A / 2-methylisocitrate dehydratase: acnA. Alternatively: Citrate <=> Isocitrate (R01324, EC 4.2.1.3). Catalysed by aconitate hydratase A / 2-methylisocitrate dehydratase: acnA.
Step 3: Isocitrate <=> 2-Oxoglutarate. Isocitrate + NADP+ <=> Oxalosuccinate + NADPH + H+ (R01899, EC 1.1.1.42). Catalysed by isocitrate dehydrogenase: icd (ID128_01825). Then: Oxalosuccinate <=> 2-Oxoglutarate + CO2 (R00268, EC 1.1.1.42). Catalysed by isocitrate dehydrogenase: icd. Alternatively: Isocitrate + NADP+ <=> 2-Oxoglutarate + CO2 + NADPH + H+ (R00267, EC 1.1.1.42). Catalysed by isocitrate dehydrogenase: icd.

## Guanine ribonucleotide biosynthesis, IMP => GDP,GTP (module M00050, complete in this genome)
Step 1: IMP <=> Xanthosine 5'-phosphate. IMP + NAD+ + H2O <=> Xanthosine 5'-phosphate + NADH + H+ (R01130, EC 1.1.1.205). Catalysed by IMP dehydrogenase: guaB (ID128_00525), guaB (ID128_03190).
Step 2: Xanthosine 5'-phosphate <=> GMP. ATP + Xanthosine 5'-phosphate + Ammonia <=> AMP + Diphosphate + GMP (R01230, EC 6.3.5.2). Catalysed by GMP synthase (glutamine-hydrolysing): guaA (ID128_06150). Alternatively: ATP + Xanthosine 5'-phosphate + L-Glutamine + H2O <=> AMP + Diphosphate + GMP + L-Glutamate (R01231, EC 6.3.5.2). Catalysed by GMP synthase (glutamine-hydrolysing): guaA.
Step 3: GMP <=> GDP. ATP + GMP <=> ADP + GDP (R00332, EC 2.7.4.8). Catalysed by guanylate kinase: gmk (ID128_04645).
Step 4: GDP <=> GTP. ATP + GDP <=> ADP + GTP (R00330, EC 2.7.4.6). Catalysed by nucleoside-diphosphate kinase: ndk (ID128_04465).

## Citrate cycle, second carbon oxidation, 2-oxoglutarate => oxaloacetate (module M00011, complete in this genome)
Step 1: 2-Oxoglutarate + Enzyme N6-(lipoyl)lysine => [Dihydrolipoyllysine-residue succinyltransferase] S-succinyldihydrolipoyllysine. 2-Oxoglutarate + Thiamin diphosphate <=> 3-Carboxy-1-hydroxypropyl-ThPP + CO2 (R00621, EC 1.2.4.2). Catalysed by 2-oxoglutarate dehydrogenase E1 component: ID128_03470. Then: 3-Carboxy-1-hydroxypropyl-ThPP + Enzyme N6-(lipoyl)lysine <=> [Dihydrolipoyllysine-residue succinyltransferase] S-succinyldihydrolipoyllysine + Thiamin diphosphate (R03316, EC 1.2.4.2). Catalysed by 2-oxoglutarate dehydrogenase E1 component: ID128_03470. Alternatively: 2-Oxoglutarate + Enzyme N6-(lipoyl)lysine <=> [Dihydrolipoyllysine-residue succinyltransferase] S-succinyldihydrolipoyllysine + CO2 (R01700, EC 1.2.4.2). Catalysed by 2-oxoglutarate dehydrogenase E1 component: ID128_03470.
Step 2: [Dihydrolipoyllysine-residue succinyltransferase] S-succinyldihydrolipoyllysine => Succinyl-CoA + Enzyme N6-(dihydrolipoyl)lysine. Succinyl-CoA + Enzyme N6-(dihydrolipoyl)lysine <=> CoA + [Dihydrolipoyllysine-residue succinyltransferase] S-succinyldihydrolipoyllysine (R02570, EC 2.3.1.61). Catalysed by 2-oxoglutarate dehydrogenase E2 component (dihydrolipoamide succinyltransferase): odhB (ID128_04610).
Step 3: Enzyme N6-(dihydrolipoyl)lysine <=> Enzyme N6-(lipoyl)lysine. Enzyme N6-(dihydrolipoyl)lysine + NAD+ <=> Enzyme N6-(lipoyl)lysine + NADH + H+ (R07618, EC 1.8.1.4). Catalysed by dihydrolipoyl dehydrogenase: lpdA (ID128_00110), lpdA (ID128_00120).
Step 4: Succinyl-CoA <=> Succinate. ATP + Succinate + CoA <=> ADP + Orthophosphate + Succinyl-CoA (R00405, EC 6.2.1.5). Catalysed by succinyl-CoA synthetase alpha subunit: sucD (ID128_02355); succinyl-CoA synthetase beta subunit: sucC (ID128_02350).
Step 5: Succinate <=> Fumarate. Quinone + Succinate <=> Hydroquinone + Fumarate (R02164, EC 1.3.5.1). Catalysed by succinate dehydrogenase iron-sulfur subunit: ID128_01120; succinate dehydrogenase cytochrome b subunit: sdhC (ID128_02480); succinate dehydrogenase membrane anchor subunit: sdhD (ID128_02475).
Step 6: Fumarate <=> (S)-Malate. (S)-Malate <=> Fumarate + H2O (R01082, EC 4.2.1.2). Catalysed by fumarate hydratase, class II: fumC (ID128_05195).
Step 7: (S)-Malate <=> Oxaloacetate. (S)-Malate + NAD+ <=> Oxaloacetate + NADH + H+ (R00342, EC 1.1.1.37). Catalysed by malate dehydrogenase: mdh (ID128_00730).

## Lipoic acid biosynthesis, plants and bacteria, octanoyl-ACP => dihydrolipoyl-E2/H (module M00881, complete in this genome)
Step 1: Octanoyl-[acp] <=> [Lipoyl-carrier protein E2]-N6-octanoyl-L-lysine. Octanoyl-[acp] + Lipoyl-carrier protein E2 <=> [Lipoyl-carrier protein E2]-N6-octanoyl-L-lysine + Acyl-carrier protein (R12427, EC 2.3.1.181). Catalysed by lipoyl(octanoyl) transferase: lipB (ID128_01370).
Step 2: [Lipoyl-carrier protein E2]-N6-octanoyl-L-lysine <=> Enzyme N6-(dihydrolipoyl)lysine. [Lipoyl-carrier protein E2]-N6-octanoyl-L-lysine + [Fe-S] cluster scaffold protein carrying a [4Fe-4S]2+ cluster + 2 S-Adenosyl-L-methionine + 2 Reduced [2Fe-2S] ferredoxin + 8 H+ <=> Enzyme N6-(dihydrolipoyl)lysine + [Fe-S] cluster scaffold protein + 2 Hydrogen sulfide + 4 Fe2+ + 2 L-Methionine + 2 5'-Deoxyadenosine + 2 Oxidized [2Fe-2S] ferredoxin (R12423, EC 2.8.1.8). Catalysed by lipoyl synthase: lipA (ID128_05285).
Step 3: From the substrate of step 1: Octanoyl-[acp] <=> [Glycine cleavage system H]-N6-octanoyl-L-lysine. Octanoyl-[acp] + Glycine cleavage system H <=> [Glycine cleavage system H]-N6-octanoyl-L-lysine + Acyl-carrier protein (R12428, EC 2.3.1.181). Catalysed by lipoyl(octanoyl) transferase: lipB.
Step 4: [Glycine cleavage system H]-N6-octanoyl-L-lysine <=> Dihydrolipoylprotein. [Glycine cleavage system H]-N6-octanoyl-L-lysine + [Fe-S] cluster scaffold protein carrying a [4Fe-4S]2+ cluster + 2 S-Adenosyl-L-methionine + 2 Reduced [2Fe-2S] ferredoxin + 8 H+ <=> Dihydrolipoylprotein + [Fe-S] cluster scaffold protein + 2 Hydrogen sulfide + 4 Fe2+ + 2 L-Methionine + 2 5'-Deoxyadenosine + 2 Oxidized [2Fe-2S] ferredoxin (R12424, EC 2.8.1.8). Catalysed by lipoyl synthase: lipA.

## Pyrimidine deoxyribonucleotide biosynthesis, UDP => dTTP (module M00938, complete in this genome)
Step 1: UDP <=> dUDP. Reaction R02018.
Step 2: dUDP <=> dUTP. ATP + dUDP <=> ADP + dUTP (R02331, EC 2.7.4.6). Catalysed by nucleoside-diphosphate kinase: ndk.
Step 3: dUTP <=> dUMP. dUTP + H2O <=> dUMP + Diphosphate (R02100, EC 3.6.1.23). Catalysed by dUTP diphosphatase: dut (ID128_00085).
Step 4: dUMP <=> dTMP. Reaction R02101 or R06613.
Step 5: dTMP <=> dTDP. Reaction R02094.
Step 6: dTDP <=> dTTP. ATP + dTDP <=> ADP + dTTP (R02093, EC 2.7.4.6). Catalysed by nucleoside-diphosphate kinase: ndk.

## Glutathione biosynthesis, glutamate => glutathione (module M00118, complete in this genome)
Step 1: L-Glutamate <=> gamma-L-Glutamyl-L-cysteine. ATP + L-Glutamate + L-Cysteine <=> ADP + Orthophosphate + gamma-L-Glutamyl-L-cysteine (R00894, EC 6.3.2.2). Catalysed by glutamate---cysteine ligase: gshA (ID128_04445).
Step 2: gamma-L-Glutamyl-L-cysteine <=> Glutathione. ATP + gamma-L-Glutamyl-L-cysteine + Glycine <=> ADP + Orthophosphate + Glutathione (R00497, EC 6.3.2.3). Catalysed by glutathione synthase: gshB (ID128_00815).

## Proline degradation, proline => glutamate (module M00970, complete in this genome)
Step 1: L-Proline <=> (S)-1-Pyrroline-5-carboxylate. L-Proline + Quinone <=> (S)-1-Pyrroline-5-carboxylate + Hydroquinone (R01253, EC 1.5.5.2). Catalysed by RHH-type transcriptional regulator, proline utilization regulon repressor / proline dehydrogenase / delta 1-pyrroline-5-carboxylate dehydrogenase: putA (ID128_03130).
Step 2: (S)-1-Pyrroline-5-carboxylate <=> L-Glutamate 5-semialdehyde. L-Glutamate 5-semialdehyde <=> (S)-1-Pyrroline-5-carboxylate + H2O (R03314). Non-enzymatic.
Step 3: L-Glutamate 5-semialdehyde <=> L-Glutamate. L-Glutamate 5-semialdehyde + NADP+ + H2O <=> L-Glutamate + NADPH + H+ (R13148, EC 1.2.1.88). Catalysed by RHH-type transcriptional regulator, proline utilization regulon repressor / proline dehydrogenase / delta 1-pyrroline-5-carboxylate dehydrogenase: putA.

## C5 isoprenoid biosynthesis, non-mevalonate pathway (module M00096, partly present)
Step 1: D-Glyceraldehyde 3-phosphate + Pyruvate <=> 1-Deoxy-D-xylulose 5-phosphate. Reaction R05636.
Step 2: 1-Deoxy-D-xylulose 5-phosphate <=> 2-C-Methyl-D-erythritol 4-phosphate. Reaction R05688.
Step 3: 2-C-Methyl-D-erythritol 4-phosphate <=> 4-(Cytidine 5'-diphospho)-2-C-methyl-D-erythritol. 2-C-Methyl-D-erythritol 4-phosphate + CTP <=> 4-(Cytidine 5'-diphospho)-2-C-methyl-D-erythritol + Diphosphate (R05633, EC 2.7.7.60). Catalysed by 2-C-methyl-D-erythritol 4-phosphate cytidylyltransferase / 2-C-methyl-D-erythritol 2,4-cyclodiphosphate synthase: ispF (ID128_05015).
Step 4: 4-(Cytidine 5'-diphospho)-2-C-methyl-D-erythritol <=> 2-Phospho-4-(cytidine 5'-diphospho)-2-C-methyl-D-erythritol. 4-(Cytidine 5'-diphospho)-2-C-methyl-D-erythritol + ATP <=> 2-Phospho-4-(cytidine 5'-diphospho)-2-C-methyl-D-erythritol + ADP (R05634, EC 2.7.1.148). Catalysed by 4-diphosphocytidyl-2-C-methyl-D-erythritol kinase: ID128_04755.
Step 5: 2-Phospho-4-(cytidine 5'-diphospho)-2-C-methyl-D-erythritol <=> 2-C-Methyl-D-erythritol 2,4-cyclodiphosphate. 2-Phospho-4-(cytidine 5'-diphospho)-2-C-methyl-D-erythritol <=> 2-C-Methyl-D-erythritol 2,4-cyclodiphosphate + CMP (R05637, EC 4.6.1.12). Catalysed by 2-C-methyl-D-erythritol 4-phosphate cytidylyltransferase / 2-C-methyl-D-erythritol 2,4-cyclodiphosphate synthase: ispF.
Step 6: 2-C-Methyl-D-erythritol 2,4-cyclodiphosphate <=> 1-Hydroxy-2-methyl-2-butenyl 4-diphosphate. 2-C-Methyl-D-erythritol 2,4-cyclodiphosphate + 2 Reduced ferredoxin <=> 1-Hydroxy-2-methyl-2-butenyl 4-diphosphate + H2O + 2 Oxidized ferredoxin (R08689, EC 1.17.7.1). Catalysed by (E)-4-hydroxy-3-methylbut-2-enyl-diphosphate synthase: ispG (ID128_01935). Alternatively: 1-Hydroxy-2-methyl-2-butenyl 4-diphosphate + H2O + Oxidized flavodoxin <=> 2-C-Methyl-D-erythritol 2,4-cyclodiphosphate + Reduced flavodoxin (R10859, EC 1.17.7.3). Catalysed by (E)-4-hydroxy-3-methylbut-2-enyl-diphosphate synthase: ispG.
Step 7: 1-Hydroxy-2-methyl-2-butenyl 4-diphosphate <=> Isopentenyl diphosphate. 1-Hydroxy-2-methyl-2-butenyl 4-diphosphate + 2 Reduced ferredoxin + 2 H+ <=> Isopentenyl diphosphate + 2 Oxidized ferredoxin + H2O (R05884, EC 1.17.7.4). Catalysed by 4-hydroxy-3-methylbut-2-en-1-yl diphosphate reductase: ispH (ID128_02265).
Step 8: Isopentenyl diphosphate <=> Dimethylallyl diphosphate. Reaction R01123.

## Pimeloyl-ACP biosynthesis, BioC-BioH pathway, malonyl-ACP => pimeloyl-ACP (module M00572, partly present)
Step 1: Malonyl-[acyl-carrier protein] <=> Malonyl-[acp] methyl ester. Reaction R09543.
Step 2: Malonyl-[acp] methyl ester <=> 3-Ketoglutaryl-[acp] methyl ester. Malonyl-[acp] methyl ester + Malonyl-[acyl-carrier protein] <=> 3-Ketoglutaryl-[acp] methyl ester + CO2 + Acyl-carrier protein (R10115, EC 2.3.1.179). Catalysed by 3-oxoacyl-[acyl-carrier-protein] synthase II: fabF.
Step 3: 3-Ketoglutaryl-[acp] methyl ester <=> 3-Hydroxyglutaryl-[acp] methyl ester. 3-Ketoglutaryl-[acp] methyl ester + NADPH + H+ <=> 3-Hydroxyglutaryl-[acp] methyl ester + NADP+ (R10116, EC 1.1.1.100). Catalysed by 3-oxoacyl-[acyl-carrier protein] reductase: fabG.
Step 4: 3-Hydroxyglutaryl-[acp] methyl ester <=> Enoylglutaryl-[acp] methyl ester. 3-Hydroxyglutaryl-[acp] methyl ester <=> Enoylglutaryl-[acp] methyl ester + H2O (R10117, EC 4.2.1.59). Catalysed by 3-hydroxyacyl-[acyl-carrier-protein] dehydratase: fabZ.
Step 5: Enoylglutaryl-[acp] methyl ester <=> Glutaryl-[acp] methyl ester. Reaction R10118.
Step 6: Glutaryl-[acp] methyl ester <=> 3-Ketopimeloyl-[acp] methyl ester. Glutaryl-[acp] methyl ester + Malonyl-[acyl-carrier protein] <=> 3-Ketopimeloyl-[acp] methyl ester + CO2 + Acyl-carrier protein (R10119, EC 2.3.1.179). Catalysed by 3-oxoacyl-[acyl-carrier-protein] synthase II: fabF.
Step 7: 3-Ketopimeloyl-[acp] methyl ester <=> 3-Hydroxypimeloyl-[acp] methyl ester. 3-Ketopimeloyl-[acp] methyl ester + NADPH + H+ <=> 3-Hydroxypimeloyl-[acp] methyl ester + NADP+ (R10120, EC 1.1.1.100). Catalysed by 3-oxoacyl-[acyl-carrier protein] reductase: fabG.
Step 8: 3-Hydroxypimeloyl-[acp] methyl ester <=> Enoylpimeloyl-[acp] methyl ester. 3-Hydroxypimeloyl-[acp] methyl ester <=> Enoylpimeloyl-[acp] methyl ester + H2O (R10121, EC 4.2.1.59). Catalysed by 3-hydroxyacyl-[acyl-carrier-protein] dehydratase: fabZ.
Step 9: Enoylpimeloyl-[acp] methyl ester <=> Pimeloyl-[acyl-carrier protein] methyl ester. Reaction R10122.
Step 10: Pimeloyl-[acyl-carrier protein] methyl ester <=> Pimeloyl-[acyl-carrier protein]. Reaction R09725.

## UDP-MurNAc biosynthesis, Fru-6P => UDP-MurNAc (module M00995, partly present)
Step 1: D-Fructose 6-phosphate <=> D-Glucosamine 6-phosphate. L-Glutamine + D-Fructose 6-phosphate <=> L-Glutamate + D-Glucosamine 6-phosphate (R00768, EC 2.6.1.16). Catalysed by glutamine---fructose-6-phosphate transaminase (isomerizing): glmS (ID128_05820).
Step 2: D-Glucosamine 6-phosphate <=> alpha-D-Glucosamine 1-phosphate. Reaction R02060.
Step 3: alpha-D-Glucosamine 1-phosphate <=> N-Acetyl-alpha-D-glucosamine 1-phosphate. Acetyl-CoA + alpha-D-Glucosamine 1-phosphate <=> CoA + N-Acetyl-alpha-D-glucosamine 1-phosphate (R05332, EC 2.3.1.157). Catalysed by bifunctional UDP-N-acetylglucosamine pyrophosphorylase / glucosamine-1-phosphate N-acetyltransferase: ID128_01475.
Step 4: N-Acetyl-alpha-D-glucosamine 1-phosphate <=> UDP-N-acetyl-alpha-D-glucosamine. UTP + N-Acetyl-alpha-D-glucosamine 1-phosphate <=> Diphosphate + UDP-N-acetyl-alpha-D-glucosamine (R00416, EC 2.7.7.23). Catalysed by bifunctional UDP-N-acetylglucosamine pyrophosphorylase / glucosamine-1-phosphate N-acetyltransferase: ID128_01475.
Step 5: UDP-N-acetyl-alpha-D-glucosamine <=> UDP-N-acetyl-3-(1-carboxyvinyl)-D-glucosamine. Phosphoenolpyruvate + UDP-N-acetyl-alpha-D-glucosamine <=> UDP-N-acetyl-3-(1-carboxyvinyl)-D-glucosamine + Orthophosphate (R00660, EC 2.5.1.7). Catalysed by UDP-N-acetylglucosamine 1-carboxyvinyltransferase: murA (ID128_05760).
Step 6: UDP-N-acetyl-3-(1-carboxyvinyl)-D-glucosamine <=> UDP-N-acetylmuramate. UDP-N-acetylmuramate + NAD+ <=> UDP-N-acetyl-3-(1-carboxyvinyl)-D-glucosamine + NADH + H+ (R03191, EC 1.3.1.98). Catalysed by UDP-N-acetylmuramate dehydrogenase: murB (ID128_00590). Alternatively: UDP-N-acetylmuramate + NADP+ <=> UDP-N-acetyl-3-(1-carboxyvinyl)-D-glucosamine + NADPH + H+ (R03192, EC 1.3.1.98). Catalysed by UDP-N-acetylmuramate dehydrogenase: murB.

## Deoxyribonucleotide biosynthesis, ADP/GDP/CDP/UDP => dATP/dGTP/dCTP/dUTP (module M00053, partly present)
Step 1: ADP <=> dADP. Reaction R02017.
Step 2: dADP <=> dATP. ATP + dADP <=> ADP + dATP (R01137, EC 2.7.4.6). Catalysed by nucleoside-diphosphate kinase: ndk.
Step 3: New starting compound: GDP <=> dGDP. Reaction R02019.
Step 4: dGDP <=> dGTP. ATP + dGDP <=> ADP + dGTP (R01857, EC 2.7.4.6). Catalysed by nucleoside-diphosphate kinase: ndk.
Step 5: New starting compound: CDP <=> dCDP. Reaction R02024.
Step 6: dCDP <=> dCTP. ATP + dCDP <=> ADP + dCTP (R02326, EC 2.7.4.6). Catalysed by nucleoside-diphosphate kinase: ndk.
Step 7: New starting compound: UDP <=> dUDP. Reaction R02018.
Step 8: dUDP <=> dUTP. Reaction R02331 (ndk), as in step 2 of module M00938.

## Heme biosynthesis, animals and fungi, glycine => heme (module M00868, partly present)
Step 1: Glycine <=> 5-Aminolevulinate. Succinyl-CoA + Glycine <=> 5-Aminolevulinate + CoA + CO2 (R00830, EC 2.3.1.37). Catalysed by 5-aminolevulinate synthase: hemA (ID128_03805).
Step 2: 5-Aminolevulinate <=> Porphobilinogen. 2 5-Aminolevulinate <=> Porphobilinogen + 2 H2O (R00036, EC 4.2.1.24). Catalysed by porphobilinogen synthase: hemB (ID128_03180).
Step 3: Porphobilinogen <=> Hydroxymethylbilane. 4 Porphobilinogen + H2O <=> Hydroxymethylbilane + 4 Ammonia (R00084, EC 2.5.1.61). Catalysed by hydroxymethylbilane synthase: hemC (ID128_00585).
Step 4: Hydroxymethylbilane <=> Uroporphyrinogen III. Reaction R03165.
Step 5: Uroporphyrinogen III <=> Coproporphyrinogen III. Reaction R03197.
Step 6: Coproporphyrinogen III <=> Protoporphyrinogen IX. Coproporphyrinogen III + Oxygen <=> Protoporphyrinogen IX + 2 CO2 + 2 H2O (R03220, EC 1.3.3.3). Catalysed by coproporphyrinogen III oxidase: hemF (ID128_02330).
Step 7: Protoporphyrinogen IX <=> Protoporphyrin. Reaction R03222.
Step 8: Protoporphyrin <=> Heme. Reaction R00310.

## C1-unit interconversion, prokaryotes (module M00140, partly present)
Step 1: Tetrahydrofolate <=> 5,10-Methylenetetrahydrofolate. 5,10-Methylenetetrahydrofolate + Glycine + H2O <=> Tetrahydrofolate + L-Serine (R00945, EC 2.1.2.1). Catalysed by glycine hydroxymethyltransferase: ID128_01290.
Step 2: 5,10-Methylenetetrahydrofolate <=> 5,10-Methenyltetrahydrofolate. 5,10-Methylenetetrahydrofolate + NADP+ <=> 5,10-Methenyltetrahydrofolate + NADPH (R01220, EC 1.5.1.5). Catalysed by methylenetetrahydrofolate dehydrogenase (NADP+) / methenyltetrahydrofolate cyclohydrolase: folD (ID128_01195).
Step 3: 5,10-Methenyltetrahydrofolate <=> 10-Formyltetrahydrofolate. 5,10-Methenyltetrahydrofolate + H2O <=> 10-Formyltetrahydrofolate + H+ (R01655, EC 3.5.4.9). Catalysed by methylenetetrahydrofolate dehydrogenase (NADP+) / methenyltetrahydrofolate cyclohydrolase: folD.
Step 4: 10-Formyltetrahydrofolate <=> Tetrahydrofolate. Reaction R00943.

## Pentose phosphate pathway, non-oxidative phase, fructose-6P => ribose-5P (module M00007, partly present)
Step 1: D-Fructose 6-phosphate + D-Glyceraldehyde 3-phosphate <=> D-Erythrose 4-phosphate + D-Xylulose 5-phosphate (R01067, EC 2.2.1.1). Catalysed by transketolase: tkt (ID128_06000).
Step 2: D-Erythrose 4-phosphate + D-Fructose 6-phosphate <=> Sedoheptulose 7-phosphate + D-Glyceraldehyde 3-phosphate. Sedoheptulose 7-phosphate + D-Glyceraldehyde 3-phosphate <=> D-Erythrose 4-phosphate + D-Fructose 6-phosphate (R08575, EC 2.2.1.2). Catalysed by transaldolase: fsa (ID128_02510).
Step 3: Sedoheptulose 7-phosphate + D-Glyceraldehyde 3-phosphate <=> D-Ribose 5-phosphate + D-Xylulose 5-phosphate (R01641, EC 2.2.1.1). Catalysed by transketolase: tkt.
Step 4: D-Xylulose 5-phosphate <=> D-Ribulose 5-phosphate. Reaction R01529.
Step 5: D-Ribulose 5-phosphate <=> D-Ribose 5-phosphate. Reaction R01056.

## Further reactions
Propanoyl-CoA <=> (S)-Methylmalonyl-CoA. ATP + Propanoyl-CoA + HCO3- <=> ADP + Orthophosphate + (S)-Methylmalonyl-CoA (R01859, EC 6.4.1.3). Catalysed by propionyl-CoA carboxylase alpha subunit: ID128_01610.
Malonyl-CoA + Acyl-carrier protein <=> Malonyl-[acyl-carrier protein]. Malonyl-CoA + Acyl-carrier protein <=> CoA + Malonyl-[acyl-carrier protein] (R01626, EC 2.3.1.39). Catalysed by [acyl-carrier-protein] S-malonyltransferase: fabD (ID128_00650).
